2702.95 (emmamglass/Gardnerella_Pangenome): Streptomycin biosynthesis
Organism: Gardnerella vaginalis
6 reactions and 11 genes.
The model file names no subsystems; reactions are grouped by the subsystem or pathway that their identifiers have in BiGG, VMH, KEGG or MetaCyc, so a group may be only a fragment of its pathway.
Gene identifiers with a prefix, such as sale:EPH95_00425, appear to be sequence matches in KEGG and can belong to other species.

1. Hexokinase (rxn34232_c), EC 2.7.1.1, 2.7.1.2
   ATP + D-Glucose <-> D-glucose-6-phosphate + ADP + H+  (cytosol)
   Genes: sale:EPH95_00425 or atm:ANT_08960 or gvh:HMPREF9231_0053 or sik:K710_0560 or sij:SCIP_0769 or ckl:CKL_1597

2. Dttp:Alpha-D-Glucose-1-Phosphate Thymidylyltransferase (rxn33715_c), EC 2.7.7.24
   Glucose-1-phosphate + TTP <-> PPi + dTDPglucose  (cytosol)
   Genes: gvg:HMPREF0421_20399

3. Dtdp-Glucose 4,6-Dehydratase (rxn33182_c), EC 4.2.1.46
   dTDPglucose -> dTDP-4-oxo-6-deoxy-D-glucose + H2O  (cytosol)
   Genes: bgx:ESN35_01425

4. dTDP-4-dehydro-6-deoxy-D-glucose 3,5-epimerase (rxn02000_c), EC 5.1.3.13
   dTDP-4-oxo-6-deoxy-D-glucose <-> dTDP-4-oxo-L-rhamnose  (cytosol)
   Genes: mhos:CXR34_13810

5. 1D-myo-inositol-3-phosphate lyase (isomerizing) (rxn38174_c), EC 5.5.1.4
   6-O-phosphonato-alpha-D-glucopyranose -> Inositol 3-phosphate  (cytosol)
   Genes: bgx:ESN35_09850

6. Myo-Inositol-1(Or 4)-Monophosphatase (rxn28001_c), EC 3.1.3.25
   Inositol 3-phosphate + H2O -> Phosphate + L-Inositol  (cytosol)
   Genes: bact:AB656_03530

Genes: sale:EPH95_00425, atm:ANT_08960, gvh:HMPREF9231_0053, sik:K710_0560, sij:SCIP_0769, ckl:CKL_1597, bact:AB656_03530, bgx:ESN35_01425, gvg:HMPREF0421_20399, bgx:ESN35_09850, mhos:CXR34_13810